One subsystem of AGORA 1.03 Bacteroides dorei DSM 17855, a genome-scale metabolic model of Bacteroides dorei DSM 17855: 9 reactions and 8 genes.

- chorismate + L-glutamine -> anthranilate + L-glutamate(1-) + proton + pyruvate in the cytosol. anthranilate synthase (EC 4.1.3.27), encoded by 483217.6.peg.701 and 483217.6.peg.702.
- anthranilate + 5-Phospho-alpha-D-ribose 1-diphosphate -> Diphosphate + N-(5-Phospho-D-ribosyl)anthranilate in the cytosol. anthranilate phosphoribosyltransferase (EC 2.4.2.18), encoded by 483217.6.peg.700.
- N-(5-Phospho-D-ribosyl)anthranilate <-> 1-(2-Carboxyphenylamino)-1-deoxy-D-ribulose 5-phosphate in the cytosol. phosphoribosylanthranilate isomerase (EC 5.3.1.24), encoded by 483217.6.peg.698.
- 1-(2-Carboxyphenylamino)-1-deoxy-D-ribulose 5-phosphate + proton -> C-(3-Indolyl)-glycerol 3-phosphate + carbon dioxide + Water in the cytosol. indole-3-glycerol-phosphate synthase (EC 4.1.1.48), encoded by 483217.6.peg.699.
- C-(3-Indolyl)-glycerol 3-phosphate + L-serine -> Glyceraldehyde 3-phosphate + Water + L-tryptophan in the cytosol. tryptophan synthase (indoleglycerol phosphate) (EC 4.2.1.20), encoded by 483217.6.peg.697 and 483217.6.peg.703.
- 2-Oxoglutarate + L-tryptophan <-> L-glutamate(1-) + Indolepyruvate in the cytosol. tryptophan transaminase (EC 2.6.1.27), encoded by 483217.6.peg.3507.
- C-(3-Indolyl)-glycerol 3-phosphate -> Glyceraldehyde 3-phosphate + Indole in the cytosol. tryptophan synthase (indoleglycerol phosphate) (EC 4.1.2.8, 4.2.1.20), encoded by 483217.6.peg.697 and 483217.6.peg.703.
- Indole + L-serine -> Water + L-tryptophan in the cytosol. tryptophan synthase (indole) (EC 4.2.1.122, 4.2.1.20), encoded by 483217.6.peg.697 and 483217.6.peg.703.
- chorismate + Ammonium -> anthranilate + Water + proton + pyruvate in the cytosol. anthranilate synthase 2 (EC 4.1.3.27), encoded by 483217.6.peg.701 and 483217.6.peg.702.

Genes: 483217.6.peg.700, 483217.6.peg.701, 483217.6.peg.702, 483217.6.peg.699, 483217.6.peg.698, 483217.6.peg.697, 483217.6.peg.703, 483217.6.peg.3507

Subsystem: Tryptophan metabolism